One subsystem of Reduced_model_CF_ZeLa_P8_Bio146 (LewisLabUCSD/iCHO3K), a genome-scale metabolic model of an organism or community that the file does not name: 17 reactions and 20 genes.

1. persulfide dioxygenase
   h2o + o2 + s-sulfanylglutathione -> H+ + reduced glutathione + sulfurous acid  (mitochondrion)
   Genes: Ethe1

2. glutathione peroxidase and catalase, mitochondria
   2 reduced glutathione + 3 hydrogen peroxide -> 4 h2o + o2 + oxidized glutathione  (mitochondrion)
   Genes: Gpx4

3. glutathione:NAD+ oxidoreductase Glutamate metabolism EC:1.8.1.7
   NAD+ + 2 reduced glutathione <-> H+ + NADH + oxidized glutathione  (mitochondrion)
   Genes: Gsr

4. glutathione peroxidase, mitochondria, EC 1.11.1.9
   2 reduced glutathione + hydrogen peroxide -> 2 h2o + oxidized glutathione  (mitochondrion)
   Genes: Gpx4 or Prdx3 or Gpx1

5. glutathione peroxidase (e), EC 1.11.1.9
   hydrogen peroxide + 2 reduced glutathione -> 2 h2o + oxidized glutathione  (extracellular space)
   Genes: Gpx3 or Gpx6 or Gpx7 or Gpx2 or Gpx1

6. gamma-glutamyltranspeptidase Glutathione metabolism EC:3.4.11.4
   h2o + reduced glutathione <-> cys gly c5h10n2o3s + l-glutamate(1-)  (extracellular space)
   Genes: (Ggt5 or Ggt1 or Ggt1 or Ggt7 or Ggt6) or ((Ggt5 or Ggt1 or Ggt1 or Ggt7 or Ggt6) and Ggt1)

7. alanyl aminopeptidase (cys-gly), EC 3.4.11.1, 3.4.11.2, 3.4.11.23
   h2o + cys gly c5h10n2o3s -> glycine + l-cysteine  (cytosol)
   Genes: Anpep

8. Gamma-glutamylcysteine synthetase, EC 6.3.2.2
   atp c10h12n5o13p3 + l-glutamate(1-) + l-cysteine -> H+ + phosphate + adp c10h12n5o10p2 + gamma-l-glutamyl-l-cysteine  (cytosol)
   Genes: Gclc and Gclm

9. glutathione synthetase, EC 6.3.2.3
   atp c10h12n5o13p3 + glycine + gamma-l-glutamyl-l-cysteine -> H+ + reduced glutathione + phosphate + adp c10h12n5o10p2  (cytosol)
   Genes: Gss

10. glutathione peroxidase
   hydrogen peroxide + 2 reduced glutathione -> 2 h2o + oxidized glutathione  (cytosol)
   Genes: Gpx2 or Gpx1 or Gpx4 or Gpx7

11. glutathione:NAD+ oxidoreductase Glutamate metabolism EC:1.8.1.7
   NAD+ + 2 reduced glutathione <-> H+ + NADH + oxidized glutathione  (cytosol)
   Genes: Gsr

12. glutathione peroxidase and catalase
   3 hydrogen peroxide + 2 reduced glutathione -> 4 h2o + o2 + oxidized glutathione  (cytosol)
   Genes: Gpx2 or Gpx1 or Gpx4 or Gpx7 or Cat

13. g-glutamyltransferase (e)
   l-alanine [cytosol] + reduced glutathione [cytosol] -> cys gly c5h10n2o3s [extracellular space] + 5 l glutamyl l alanine c8h13n2o5 [extracellular space]
   Genes: Ggt1

14. gamma-glutamylcyclotransferase
   5 l glutamyl l alanine c8h13n2o5 [extracellular space] -> l-alanine [cytosol] + 5-oxoproline [cytosol]
   Genes: Ggct

15. 5-Oxoproline amidohydrolase (ATP-hydrolysing) (ir)
   atp c10h12n5o13p3 + 2 h2o + 5-oxoproline -> H+ + l-glutamate(1-) + phosphate + adp c10h12n5o10p2  (cytosol)
   Genes: Oplah

16. gamma-glutamyltranspeptidase Glutathione metabolism EC:3.4.11.4
   h2o + reduced glutathione -> l-glutamate(1-) + cys gly c5h10n2o3s  (cytosol)
   Genes: (Ggt5 or Ggt1 or Ggt1 or Ggt7 or Ggt6) or ((Ggt5 or Ggt1 or Ggt1 or Ggt7 or Ggt6) and Ggt1)

17. (5-L-Glutamyl)-L-amino-acid 5-glutamyltransferase (cyclizing), EC 2.3.2.4
   gamma-l-glutamyl-l-cysteine -> l-cysteine + 5-oxoproline  (cytosol)
   Genes: Ggct

Genes: Ethe1, Anpep, Ggct, Gclc, Gclm, Gpx2, Gpx1, Gpx4, Gpx7, Cat, Gpx3, Gpx6, Prdx3, Gss, Ggt1, Oplah, Gsr, Ggt5, Ggt7, Ggt6

Subsystem: GLUTATHIONE METABOLISM